Starch and sucrose metabolism in Alistipes indistinctus YIT 12060
Subsystem of AGORA 1.03 Alistipes indistinctus YIT 12060, a genome-scale metabolic model of Alistipes indistinctus YIT 12060. It holds 10 reactions and 13 genes.

reaction | equation | compartment | EC | gene rule | PMID
1,4-beta-D-Glucan glucohydrolase | cellobiose + H2O => 2 D-glucose | cytosol | 3.2.1.21, 3.2.1.74 | (g.27472.CDS.1931 or g.27472.CDS.698) or g.27472.CDS.1607 | -
beta-glucosidase (methyl-alpha-D-glucoside) | H2O + alpha-Methyl-D-glucoside <=> D-glucose + methanol | cytosol | - | g.27472.CDS.698 or g.27472.CDS.1931 | -
beta-glucosidase | H2O + beta-Methylglucoside <=> D-glucose + methanol | cytosol | - | g.27472.CDS.1931 or g.27472.CDS.698 | -
1,4-beta-D-Glucan glucohydrolase, reversible | cellobiose + H2O <=> 2 beta D-glucose | cytosol | - | (g.27472.CDS.698 or g.27472.CDS.1931) or g.27472.CDS.1607 | -
glycogen phosphorylase | Glycogen + phosphate => D-Glucose 1-phosphate | cytosol | - | g.27472.CDS.571 | -
3 phospho D glyceroyl phosphate alpha D glucose 1 phosphate 6 phosphotransferase | 3-Phospho-D-glyceroyl phosphate + D-Glucose 1-phosphate <=> 3-Phospho-D-glycerate + Alpha-D-Glucose 1,6-bisphosphate | cytosol | - | g.27472.CDS.980 or g.27472.CDS.1893 | -
maltose trehalose isomerase | Trehalose <=> Maltose | cytosol | 5.4.99.16 | g.27472.CDS.578 or g.27472.CDS.685 | -
Alpha-Glucosidase | H2O + Maltose => 2 D-glucose | cytosol | 3.2.1.20 | (g.27472.CDS.1249 or g.27472.CDS.156) or g.27472.CDS.1787 | -
maltose O-acetyltransferase | Acetyl-CoA + Maltose <=> Acetyl-maltose + CoA | cytosol | 2.3.1.79 | g.27472.CDS.2029 or g.27472.CDS.1268 | -
Alpha, Alpha-Trehalase | H2O + Trehalose => 2 D-glucose | cytosol | 3.2.1.28 | - | -

Genes: g.27472.CDS.1931, g.27472.CDS.698, g.27472.CDS.1607, g.27472.CDS.980, g.27472.CDS.1893, g.27472.CDS.571, g.27472.CDS.1249, g.27472.CDS.156, g.27472.CDS.1787, g.27472.CDS.2029, g.27472.CDS.1268, g.27472.CDS.578, g.27472.CDS.685